Vitamin B6 metabolism in Streptococcus agalactiae str Gottschalk 1003A
Subsystem of AGORA2 Streptococcus agalactiae str Gottschalk 1003A, a genome-scale metabolic model of Streptococcus agalactiae str Gottschalk 1003A, version 2.01. It holds 6 reactions and 6 genes.

1. Pyridoxine biosynthesis glutamine amidotransferase (PLPS), EC 2.4.2.-
   Glyceraldehyde 3-phosphate + L-glutamine + D-ribulose 5-phosphate(2-) => L-glutamate + 3 H2O + H+ + phosphate + Pyridoxal 5-phosphate  (cytosol)
   MetaNetX MNXR79873

2. O-Phospho-4-hydroxy-L-threonine:2-oxoglutarate aminotransferase (OHPBAT), EC 2.6.1.52
   L-glutamate + 2-Oxo-3-hydroxy-4-phosphobutanoate <=> 2-Oxoglutarate + O-Phospho-4-hydroxy-L-threonine  (cytosol)
   Genes: 1154888.3.851.peg
   MetaNetX MNXR32039

3. 4-Hydroxy-L-threonine synthase (4HTHRS), EC 4.2.3.1
   H2O + O-Phospho-4-hydroxy-L-threonine => 4-Hydroxy-L-threonine + phosphate  (cytosol)
   Genes: SAG0194_RS112360 or WP_001029133.1
   MetaNetX MNXR239

4. Pyridoxamine Kinase (PYDAMK), EC 2.7.1.35
   ATP + Pyridoxamine => ADP + H+ + Pyridoxamine 5-phosphate  (cytosol)
   Genes: thrB or SAG0194_RS119025
   Rhea 25107; KEGG R02493; MetaNetX MNXR103357

5. Pyridoxal Kinase (PYDXK), EC 2.7.1.35
   ATP + Pyridoxal => ADP + H+ + Pyridoxal 5-phosphate  (cytosol)
   Genes: 1154888.3.993_12.peg
   Rhea 10227; KEGG R00174; MetaNetX MNXR103361

6. Pyridoxine Kinase (PYDXNK), EC 2.7.1.35
   ATP + Pyridoxine => ADP + H+ + Pyridoxine 5-phosphate  (cytosol)
   Genes: SAG0194_RS119025 or thrB
   Rhea 25111; KEGG R01909; MetaNetX MNXR103362

Genes: SAG0194_RS112360, WP_001029133.1, 1154888.3.851.peg, thrB, SAG0194_RS119025, 1154888.3.993_12.peg